Aminosugar metabolism in Escherichia coli 93 001
Subsystem of AGORA2 Escherichia coli 93 001, a genome-scale metabolic model of Escherichia coli 93 001, version 2.01. It holds 18 reactions and 29 genes.

1. N-Acetylneuraminate lyase (ACNML), EC 4.1.3.3
   N-acetylneuraminate => N-acetyl-D-mannosamine + Pyruvate  (cytosol)
   Genes: (EC93001_RS22270 or WP_000224714.1) or (WP_000224714.1 or EC93001_RS22270)

2. N-Acetyl-D-Mannosamine Kinase (AMANK), EC 2.7.1.60
   N-acetyl-D-mannosamine + ATP => N-acetyl-D-mannosamine 6-phosphate(2-) + ADP + H+  (cytosol)
   Genes: EC93001_RS22255 or WP_000209030.1

3. N-acetylmannosamine 6-phosphate epimerase (AMANAPEr), EC 5.1.3.9
   N-acetyl-D-mannosamine 6-phosphate(2-) <=> N-acetyl-D-glucosamine 6-phosphate(2-)  (cytosol)
   Genes: WP_001301938.1 or EC93001_RS22260

4. Phosphoacetylglucosamine Mutase (ACGAMPM), EC 5.4.2.3
   N-acetyl-D-glucosamine 6-phosphate(2-) <=> N-Acetyl-D-glucosamine 1-phosphate  (cytosol)
   Genes: WP_000816471.1 or EC93001_RS01120

5. UDP-N-Acetylglucosamine Diphosphorylase (UAGDP), EC 2.7.7.23
   N-Acetyl-D-glucosamine 1-phosphate + H+ + UTP => Diphosphate + UDP-N-acetyl-alpha-D-glucosamine(2-)  (cytosol)
   Genes: 1005481.3.4713_5_4.peg

6. UDP-N-acetylglucosamine 2-epimerase (UAG2E), EC 5.1.3.14
   UDP-N-acetyl-alpha-D-glucosamine(2-) <=> UDP-N-acetyl-D-mannosamine  (cytosol)
   Genes: EC93001_RS25550

7. UDP-N-acetyl-D-mannosamine oxidoreductase (UACMAMO), EC 1.1.1.336
   H2O + 2 NAD+ + UDP-N-acetyl-D-mannosamine => 3 H+ + 2 NADH + UDP-N-acetyl-D-mannosaminouronate  (cytosol)
   Genes: WP_000006621.1 or EC93001_RS25555

8. UDP-N-acetyl-D-glucosamine 2-epimerase (Hydrolysis) (UAG2EMA), EC 3.2.1.183, 5.1.3.14, 5.1.3.7
   H2O + UDP-N-acetyl-alpha-D-glucosamine(2-) <=> N-acetyl-D-mannosamine + H+ + UDP  (cytosol)
   Genes: EC93001_RS25550

9. N-Acetyl-D-mannosamine 6-phosphate hydrolase (AMAPH)
   N-acetyl-D-mannosamine + phosphate <=> N-acetyl-D-mannosamine 6-phosphate(2-) + H2O  (cytosol)
   Genes: WP_001302045.1

10. UDP-N-Acetylglucosamine 4-Epimerase (UAG4E), EC 5.1.3.7
   UDP-N-acetyl-alpha-D-glucosamine(2-) <=> UDP-N-acetyl-D-galactosamine(2-)  (cytosol)
   Genes: EC93001_RS05435 or (WP_001265443.1 or EC93001_RS15885 or EC93001_RS05435)

11. UDP-N-acetylglucosamine acyltransferase (UAGAAT), EC 2.3.1.129
   (R)-3-Hydroxytetradecanoyl-[acyl-carrier protein] + UDP-N-acetyl-alpha-D-glucosamine(2-) <=> acyl carrier protein + UDP-3-O-(3-hydroxytetradecanoyl)-N-acetylglucosamine  (cytosol)
   Genes: EC93001_RS02160 or WP_000565963.1

12. UDP-N-acetylglucosamine 1-carboxyvinyltransferase (EC 2.5.1.7) (UAGCVT_r)
   Phosphoenolpyruvate + UDP-N-acetyl-alpha-D-glucosamine(2-) <=> phosphate + UDP-N-acetyl-3-O-(1-carboxyvinyl)-D-glucosamine  (cytosol)
   Genes: EC93001_RS22120 or WP_000357265.1

13. N-Acetylglucosamine-6-Phosphate Deacetylase (AGDC), EC 3.5.1.25
   N-acetyl-D-glucosamine 6-phosphate(2-) + H2O => Acetate + D-Glucosamine 6-phosphate  (cytosol)
   Genes: WP_001301829.1 or EC93001_RS04975 or WP_000271153.1

14. Glucosamine-6-Phosphate Deaminase (G6PDA), EC 3.5.99.6
   D-Glucosamine 6-phosphate + H2O => D-Fructose 6-phosphate + Ammonium  (cytosol)
   Genes: WP_001237072.1 or EC93001_RS04980

15. Glutamine-Fructose-6-Phosphate Transaminase (GF6PTA), EC 2.6.1.16
   D-Fructose 6-phosphate + L-glutamine => D-Glucosamine 6-phosphate + L-glutamate  (cytosol)
   Genes: 1005481.3.4712.peg

16. Hexosaminidase (AHEXASE3), EC 3.2.1.52
   N,N-diacetylchitobiose + H2O <=> 2 N-acetyl-D-glucosamine  (cytosol)
   Genes: WP_000529292.1

17. UDPglucosamine 4-epimerase (G4E)
   UDP-glucosamine <=> UDP-galactosamine  (cytosol)
   Genes: WP_001265443.1 or EC93001_RS05435 or EC93001_RS15885

18. Hexokinase (D-Glucosamine:ATP) (HEX10), EC 2.7.1.1, 2.7.1.8
   ATP + D-Glucosamine => ADP + D-Glucosamine 6-phosphate + H+  (cytosol)
   Genes: WP_001208146.1 or EC93001_RS16690